Pathway: Amino sugar and nucleotide sugar metabolism - Pseudomonas sp. HN11
KEGG pathway pshn00520
Organism: Pseudomonas sp. HN11 (Prokaryotes > Bacteria > other Gammaproteobacteria > Pseudomonas)
Genes are placed on KEGG's reference pathway by orthology. The organism may not use every step.
Only part of this genome's gene assignments is listed here.
Class: Metabolism > Glycan biosynthesis and metabolism

UDP-MurNAc biosynthesis, Fru-6P => UDP-MurNAc (module M00995, complete in this genome):
1) D-Fructose 6-phosphate => D-Glucosamine 6-phosphate. Reaction R00768.
2) D-Glucosamine 6-phosphate <=> alpha-D-Glucosamine 1-phosphate. Reaction R02060.
3) alpha-D-Glucosamine 1-phosphate => N-Acetyl-alpha-D-glucosamine 1-phosphate. Acetyl-CoA + alpha-D-Glucosamine 1-phosphate <=> CoA + N-Acetyl-alpha-D-glucosamine 1-phosphate (R05332, EC 2.3.1.157). Catalysed by bifunctional UDP-N-acetylglucosamine pyrophosphorylase / glucosamine-1-phosphate N-acetyltransferase: glmU (LVW35_28805).
4) N-Acetyl-alpha-D-glucosamine 1-phosphate => UDP-N-acetyl-alpha-D-glucosamine. UTP + N-Acetyl-alpha-D-glucosamine 1-phosphate <=> Diphosphate + UDP-N-acetyl-alpha-D-glucosamine (R00416, EC 2.7.7.23). Catalysed by bifunctional UDP-N-acetylglucosamine pyrophosphorylase / glucosamine-1-phosphate N-acetyltransferase: glmU.
5) UDP-N-acetyl-alpha-D-glucosamine => UDP-N-acetyl-3-(1-carboxyvinyl)-D-glucosamine. Phosphoenolpyruvate + UDP-N-acetyl-alpha-D-glucosamine <=> UDP-N-acetyl-3-(1-carboxyvinyl)-D-glucosamine + Orthophosphate (R00660, EC 2.5.1.7). Catalysed by UDP-N-acetylglucosamine 1-carboxyvinyltransferase: murA (LVW35_04440).
6) UDP-N-acetyl-3-(1-carboxyvinyl)-D-glucosamine => UDP-N-acetylmuramate. Reaction R03191 or R03192.

Further reactions:
  alpha-D-Glucose 6-phosphate <=> D-Glucose 1-phosphate. D-Glucose 1-phosphate <=> alpha-D-Glucose 6-phosphate (R00959, EC 5.4.2.2). Catalysed by phosphoglucomutase: pgm (LVW35_15155).
  N-Acetyl-D-glucosamine 6-phosphate => D-Glucosamine 6-phosphate. N-Acetyl-D-glucosamine 6-phosphate + H2O <=> D-Glucosamine 6-phosphate + Acetate (R02059, EC 3.5.1.25). Catalysed by N-acetylglucosamine-6-phosphate deacetylase: nagA (LVW35_23425).
  Chitobiose => N-Acetyl-D-glucosamine. Chitobiose + H2O <=> 2 N-Acetyl-D-glucosamine (R00022, EC 3.2.1.52). Catalysed by beta-N-acetylhexosaminidase: nagZ (LVW35_07635).
  D-Glucose 1-phosphate <=> CDP-glucose. CTP + D-Glucose 1-phosphate <=> Diphosphate + CDP-glucose (R00956, EC 2.7.7.33). Catalysed by glucose-1-phosphate cytidylyltransferase: rfbF (LVW35_21030).

Modules complete in this genome:
  UDP-Glc biosynthesis, Glc => UDP-Glc (M00549)
  UDP-GlcNAc biosynthesis, prokaryotes, Fru-6P => UDP-GlcNAc (M00909)
  UDP-MurNAc biosynthesis, Fru-6P => UDP-MurNAc (M00995)
